Thiamine metabolism in Staphylococcus aureus M1373
Subsystem of AGORA2 Staphylococcus aureus M1373, a genome-scale metabolic model of Staphylococcus aureus M1373, version 2.01. It holds 12 reactions and 9 genes.

- 5-amino-1-(5-phospho-D-ribosyl)imidazole + H2O => 4-Amino-5-hydroxymethyl-2-methylpyrimidine + glycolaldehyde + 0.5 O2 + phosphate in the cytosol. 4-amino-5-hydroxymethyl-2-methylpyrimidine synthetase, no gene assigned.
- 4-Amino-5-hydroxymethyl-2-methylpyrimidine + ATP => 4-Amino-2-methyl-5-phosphomethylpyrimidine + ADP + H+ in the cytosol. hydroxymethylpyrimidine kinase (ATP) (EC 2.7.1.49), encoded by U91_RS17115.
- 4-Amino-2-methyl-5-phosphomethylpyrimidine + ATP => 2-Methyl-4-amino-5-hydroxymethylpyrimidine diphosphate + ADP in the cytosol. phosphomethylpyrimidine kinase (EC 2.7.4.7), encoded by 1158491.3.2588_18.peg.
- 2-Methyl-4-amino-5-hydroxymethylpyrimidine diphosphate + 4-Methyl-5-(2-phosphoethyl)-thiazole + H+ => Diphosphate + Thiamin monophosphate in the cytosol. thiamine-phosphate diphosphorylase (EC 2.5.1.3), encoded by U91_RS17105.
- H2O + Thiamin monophosphate => phosphate + Thiamin in the cytosol. Thiamin Phosphatase (EC 3.1.3.1, 3.1.3.100, 3.1.3.2), no gene assigned.
- ATP + Thiamin => AMP + H+ + Thiamine diphosphate in the cytosol. Thiamin Pyrophosphokinase (Ec 2.7.6.2), encoded by U91_RS12365.
- H2O + Thiamin => 4-Amino-5-hydroxymethyl-2-methylpyrimidine + 4-Methyl-5-(2-hydroxyethyl)-thiazole + H+ in the cytosol. thiaminase (EC 3.5.99.2), encoded by U91_RS17120.
- 4-Methyl-5-(2-hydroxyethyl)-thiazole + ATP => 4-Methyl-5-(2-phosphoethyl)-thiazole + ADP + H+ in the cytosol. hydroxyethylthiazole kinase (EC 2.7.1.50), encoded by U91_RS17110.
- 2-Methyl-4-amino-5-hydroxymethylpyrimidine diphosphate + 4-Methyl-5-[2-(phosphonooxy)ethyl]-1,3-thiazole-2-carboxylate + 2 H+ <=> CO2 + Diphosphate + Thiamin monophosphate in the cytosol. Thiamine-phosphate diphosphorylase, encoded by 1158491.3.2586_5.peg.
- 5-amino-1-(5-phospho-D-ribosyl)imidazole + H2O + NAD+ => 4-Amino-2-methyl-5-phosphomethylpyrimidine + 2 Formate + 3 H+ + NADH in the cytosol. 4-amino-2-methyl-5-phosphomethylpyrimidine synthetase, no gene assigned.
- Adenylyl-[ThiS protein] + S-sulfanylcysteine-[IscS protein] + NADPH <=> AMP + HS-[IscS protein] + NADP+ + Thiocarboxy-[ThiS protein] in the cytosol. tRNA uracil 4-sulfurtransferase, encoded by 1158491.3.2190_21.peg.
- ATP + L-cysteine + 1-deoxy-D-xylulose 5-phosphate + L-tyrosine => 4-Hydroxy-benzyl alcohol + 4-Methyl-5-(2-phosphoethyl)-thiazole + L-alanine + AMP + CO2 + H2O + H+ + Diphosphate in the cytosol. thiazole phosphate synthesis, encoded by unknown genes and U91_RS14590.

Genes: U91_RS17110, U91_RS17115, 1158491.3.2588_18.peg, 1158491.3.2190_21.peg, U91_RS14590, U91_RS12365, U91_RS17120, U91_RS17105, 1158491.3.2586_5.peg